Rhodobacter sphaeroides 265 (YiannisVasilas/Project): Ascorbate and aldarate metabolism
Organism: Cereibacter sphaeroides
3 reactions and 3 genes.
The model file names no subsystems; reactions are grouped by the subsystem or pathway that their identifiers have in BiGG, VMH, KEGG or MetaCyc, so a group may be only a fragment of its pathway.

- D-Galactarate -> H2O + 5-Dehydro-4-deoxy-D-glucarate in the cytosol. D-galactarate hydro-lyase (EC 4.2.1.42), encoded by 7_22.
- 5-Dehydro-4-deoxy-D-glucarate <-> Pyruvate + 2-Hydroxy-3-oxopropanoate in the cytosol. 5-Dehydro-4-deoxy-D-glucarate tartronate-semialdehyde-lyase (EC 4.1.2.20), encoded by 65_56.
- 2-dehydro-3-deoxy-L-arabinonate -> H2O + 2,5-Dioxopentanoate in the cytosol. 2-dehydro-3-deoxy-L-arabinonate dehydratase (EC 4.2.1.43), encoded by 109_86.

Genes: 7_22, 65_56, 109_86